Butanoate metabolism in an organism or community that the file does not name
Subsystem of SRR9220446.asm1 (Gibbons-Lab/2021_microbiome_course_data), a genome-scale metabolic model of an organism or community that the file does not name. It holds 14 reactions and 21 genes.
The model file names no subsystems; reactions are grouped by the subsystem or pathway that their identifiers have in BiGG, VMH, KEGG or MetaCyc, so a group may be only a fragment of its pathway.

- Butanol + NADP+ => Butanal + H+ + NADPH in the cytosol. Alcohol dehydrogenase (butanol) NADP depnedent (EC 1.1.1.-, 1.1.1.1, 1.1.1.188, 1.1.1.2, 1.1.1.21), encoded by k141_22_73.
- Butanal + H+ + NADH <=> 1-Butanol + NAD+ in the cytosol. Butanol synthase (EC 1.1.1.-), encoded by k141_104_31 or k141_111_336 or k141_122_16 or k141_16_13 or k141_22_73 or k141_51_351.
- Butanal + H+ + NADPH => 1-Butanol + NADP+ in the cytosol. Butanol synthase (NADPH) (EC 1.1.1.-, 1.1.1.1, 1.1.1.188, 1.1.1.2, 1.1.1.21), encoded by k141_22_73 or k141_73_103.
- (R)-3-Hydroxybutanoate + NAD+ <=> Acetoacetate + H+ + NADH in the cytosol. 3-HYDROXYBUTYRATE-DEHYDROGENASE-RXN (EC 1.1.1.30), encoded by k141_113_151.
- Butanoyl-CoA + H+ + NADPH => Butanal + CoA + NADP+ in the cytosol. BNOCA, encoded by k141_22_73.
- Butanoyl-CoA + H+ + NADH => Butanal + CoA + NAD+ in the cytosol. Butyryl-coA reductase (NADH) (EC 1.2.1.10, 1.2.1.57, 1.2.1.87), encoded by k141_22_73.
- R R 2 3 Butanediol + NAD+ <=> R Acetoin + H+ + NADH in the cytosol. R R  butanediol dehydrogenase (EC 1.1.1.4), encoded by k141_104_130 or k141_51_197 or k141_51_390 or k141_73_77.
- R Acetoin + NAD+ => Diacetyl + H+ + NADH in the cytosol. Acetoin dehydrogenase (EC 1.1.1.303), encoded by k141_113_151 or k141_51_351.
- Diacetyl + NADH + H+ => R Acetoin + NAD+ in the cytosol. ACTD_1, encoded by k141_89_67.
- R Acetoin + NADP+ => Diacetyl + H+ + NADPH in the cytosol. Acetoin dehydrogenase, encoded by k141_113_151 or k141_51_351.
- Diacetyl + NADH + H+ => S-acetoin + NAD+ in the cytosol. SAOR, encoded by k141_89_67.
- Acetaldehyde + Acetyl-CoA + H+ + NADH <=> S-acetoin + CoA + NAD+ in the cytosol. AAAN, encoded by k141_16_96.
- CO2 + H2O <=> H+ + Bicarbonate in the cytosol. HCO3 equilibration reaction (EC 4.2.1.1), encoded by k141_104_298 or k141_22_42 or k141_91_55 (can also be spontaneous).
- Hydroxymethylglutaryl CoA => Acetoacetate + Acetyl-CoA in the cytosol. HMGL_2, encoded by k141_104_212 or k141_111_235 or k141_113_15 or k141_61_5.